SRR9275336.asm1 (Gibbons-Lab/2021_microbiome_course_data): Murein Biosynthesis
Organism: an organism or community that the file does not name
6 reactions and 4 genes.
The model file names no subsystems; reactions are grouped by the subsystem or pathway that their identifiers have in BiGG, VMH, KEGG or MetaCyc, so a group may be only a fragment of its pathway.

1. N-Acetylneuraminate pyruvate-lyase, EC 2.5.1.56
   N-Acetyl-D-mannosamine + H2O + Phosphoenolpyruvate ⇌ N-Acetylneuraminate + Phosphate  (cytosol)
   Rhea 19273, 19274; KEGG R01804; MetaNetX MNXR95297

2. Murein D,D-carboxypeptidase (murein5p3p) (periplasm), EC 3.4.16.4
   H2O + Two linked disacharide pentapeptide and tripeptide murein units (uncrosslinked, middle of chain) → D-Alanine + Two linked disacharide tetrapeptide and tripeptide murein units (uncrosslinked, middle of chain)  (periplasm)
   MetaNetX MNXR143209

3. Murein polymerizing transglycosylase
   2 Undecaprenyl-diphospho-N-acetylmuramoyl-(N-acetylglucosamine)-L-ala-D-glu-meso-2,6-diaminopimeloyl-D-ala-D-ala [cytosol] → 2 H+ [cytosol] + Two linked disacharide pentapeptide murein units (uncrosslinked, middle of chain) [periplasm] + 2 Undecaprenyl diphosphate [cytosol]
   Genes: k141_29_24 or k141_52_168 or k141_52_173 or (k141_29_24 and k141_52_168)
   MetaNetX MNXR143249

4. Murein crosslinking transpeptidase 1A:(A2pm->D-ala) (periplasm)
   Two linked disacharide pentapeptide murein units (uncrosslinked, middle of chain) → D-Alanine + Two disacharide linked murein units, pentapeptide crosslinked tetrapeptide (A2pm->D-ala) (middle of chain)  (periplasm)
   Genes: k141_20_29 or k141_29_24 or k141_52_173 or (k141_20_29 and k141_52_173)
   MetaNetX MNXR101426

5. Murein L,D-carboxypeptidase (murein5px4p) (periplasm), EC 3.4.17.13
   H2O + Two disacharide linked murein units, pentapeptide crosslinked tetrapeptide (A2pm->D-ala) (middle of chain) → D-Alanyl-D-alanine + Two disacharide linked murein units, tripeptide crosslinked tetrapeptide (A2pm->D-ala) (middle of chain)  (periplasm)
   MetaNetX MNXR143237

6. Murein crosslinking transpeptidase 1B:(A2pm->A2pm) (periplasm)
   Two linked disacharide pentapeptide murein units (uncrosslinked, middle of chain) → D-Alanyl-D-alanine + Two disacharide linked murein units, pentapeptide corsslinked tripeptide (A2pm->A2pm) (middle of chain)  (periplasm)
   Genes: k141_29_24
   MetaNetX MNXR143204